Path2Models BMID000000141212: Taurine and hypotaurine metabolism
Organism: Listeria monocytogenes serotype 1/2a (strain 08-5923)
6 reactions and 14 genes.
The model assigns no subsystems; reactions are grouped by the KEGG pathway of their KEGG reaction, so a group may be only a fragment of its pathway. Arrows are two-way because the pipeline did not curate directions.

reaction | equation | compartment | EC | gene rule | PMID
MNXR621_i: L-Alanine:NAD+ oxidoreductase (deaminating) | H2O + L-alanine zwitterion + NAD(+) <=> H(+) + NADH(2-) + NH4(+) + pyruvate | intracellular | 1.4.1.1 | LM5923_1677 | -
MNXR32818_i: L-glutamate:NAD+ oxidoreductase (deaminating) | H2O + NAD(+) + L-glutamate <=> H(+) + NADH(2-) + NH4(+) + 2-oxoglutarate | intracellular | 1.4.1.2, 1.4.1.3, 1.4.1.4 | LM5923_0587 or LM5923_1884 or LM5923_1885 or LM5923_2049 or MetaCyc_GH7Z_592_MONOMER | -
MNXR4502_i: acetyl-CoA:phosphate acetyltransferase | CoA + acetyl phosphate(2-) <=> acetyl-CoA(4-) + phosphate | intracellular | 2.3.1.8 | LM5923_2256 or MetaCyc_GH7Z_2293_MONOMER | -
MNXR3211_i: 3-Sulfo-L-alanine carboxy-lyase (taurine-forming) | H(+) + L-cysteate(1-) <=> CO(2) + taurine | intracellular | 4.1.1.-, 4.1.1.15, 4.1.1.29 | LM5923_0479 or LM5923_2512 or LM5923_2578 | -
MNXR215_i: 3-Sulfino-L-alanine carboxy-lyase | H(+) + 3-sulfino-L-alanine <=> CO(2) + hypotaurine zwitterion | intracellular | 4.1.1.15, 4.1.1.29 | LM5923_0479 or LM5923_2512 or LM5923_2578 | -
MNXR390_i: ATP:acetate phosphotransferase | acetyl phosphate(2-) + ADP <=> acetate + ATP | intracellular | 2.7.2.1, 2.7.2.15 | LM5923_1194 or LM5923_1679 or MetaCyc_GH7Z_1687_MONOMER | -

Genes: LM5923_1677, LM5923_2256, MetaCyc_GH7Z_2293_MONOMER, LM5923_0479, LM5923_2512, LM5923_2578, LM5923_1194, LM5923_1679, MetaCyc_GH7Z_1687_MONOMER, LM5923_0587, LM5923_1884, LM5923_1885, LM5923_2049, MetaCyc_GH7Z_592_MONOMER